Transport, periplasmatic in Escherichia coli KTE133 (part 6 of 6)
Subsystem of AGORA2 Escherichia coli KTE133, a genome-scale metabolic model of Escherichia coli KTE133, version 2.01. It holds 1142 reactions.

963. SCH 57871 diffusion extracellular to periplasm (SCH_57871tex)
   SCH 57871 [extracellular space] <-> SCH 57871 [periplasm]

964. selenite diffusion extracellular to periplasm (SELNItex)
   selenite [extracellular space] <-> selenite [periplasm]

965. selenate diffusion extracellular to periplasm (SELtex)
   selenate [extracellular space] <-> selenate [periplasm]

966. D-serine diffusion extracellular to periplasm (SER_Dtex)
   D-serine [extracellular space] <-> D-serine [periplasm]

967. d_Serine transport via proton symport, periplasmatic (DSERt2rpp)
   H+ [periplasm] + D-serine [periplasm] <-> H+ [cytosol] + D-serine [cytosol]

968. L-serine diffusion extracellular to periplasm (SER_Ltex)
   L-serine [extracellular space] <-> L-serine [periplasm]

969. Major Facilitator (Mfs) Tcdb:2.A.18.8.1, periplasmatic (r2471pp)
   H+ [periplasm] + L-serine [periplasm] -> H+ [cytosol] + L-serine [cytosol]

970. Major Facilitator (Mfs) Tcdb:2.A.1.44.1, periplasmatic (r2526pp)
   L-serine [periplasm] <-> L-serine [cytosol]

971. Nw 1689 Acyl Glucuronide diffusion extracellular to periplasm (SFND_1689_GLCtex)
   Nw 1689 Acyl Glucuronide [extracellular space] <-> Nw 1689 Acyl Glucuronide [periplasm]

972. Glucuronate transport in via proton symport Nw 1689 Acyl Glucuronide, periplasmatic (SFND_1689_GLCt2pp)
   H+ [periplasm] + Nw 1689 Acyl Glucuronide [periplasm] -> H+ [cytosol] + Nw 1689 Acyl Glucuronide [cytosol]

973. beta-glucuronidase reaction product export Nw 1689 (N-Dealkylated Safinamide), periplasmatic (SFND_1689tepp)
   Nw 1689 (N-Dealkylated Safinamide) [cytosol] -> Nw 1689 (N-Dealkylated Safinamide) [periplasm]

974. Nw 1689 (N-Dealkylated Safinamide) diffusion extracellular to periplasm (SFND_1689tex)
   Nw 1689 (N-Dealkylated Safinamide) [extracellular space] <-> Nw 1689 (N-Dealkylated Safinamide) [periplasm]

975. Sulfathiazole Glucuronide diffusion extracellular to periplasm (SFTZ_GLCtex)
   Sulfathiazole Glucuronide [extracellular space] <-> Sulfathiazole Glucuronide [periplasm]

976. Glucuronate transport in via proton symport Sulfathiazole Glucuronide, periplasmatic (SFTZ_GLCt2pp)
   H+ [periplasm] + Sulfathiazole Glucuronide [periplasm] -> H+ [cytosol] + Sulfathiazole Glucuronide [cytosol]

977. beta-glucuronidase reaction product export Sulfathiazole, periplasmatic (SFTZtepp)
   Sulfathiazole [cytosol] -> Sulfathiazole [periplasm]

978. Sulfathiazole diffusion extracellular to periplasm (SFTZtex)
   Sulfathiazole [extracellular space] <-> Sulfathiazole [periplasm]

979. Siroheme diffusion extracellular to periplasm (SHEMEtex)
   Siroheme [extracellular space] <-> Siroheme [periplasm]

980. Siroheme transport via ABC system, periplasmatic (SHEMEabcpp)
   ATP [cytosol] + H2O [cytosol] + Siroheme [periplasm] -> ADP [cytosol] + H+ [cytosol] + phosphate [cytosol] + Siroheme [cytosol]

981. simvastatin-acyl-glucuronide diffusion extracellular to periplasm (SIMVGLUCtex)
   simvastatin-acyl-glucuronide [extracellular space] <-> simvastatin-acyl-glucuronide [periplasm]

982. Glucuronate transport in via proton symport simvastatin-acyl-glucuronide, periplasmatic (SIMVGLUCt2pp)
   H+ [periplasm] + simvastatin-acyl-glucuronide [periplasm] -> H+ [cytosol] + simvastatin-acyl-glucuronide [cytosol]

983. 2-Sulfamoylacetylphenol Glucuronide diffusion extracellular to periplasm (SMAP_GLCtex)
   2-Sulfamoylacetylphenol Glucuronide [extracellular space] <-> 2-Sulfamoylacetylphenol Glucuronide [periplasm]

984. Glucuronate transport in via proton symport 2-Sulfamoylacetylphenol Glucuronide, periplasmatic (SMAP_GLCt2pp)
   H+ [periplasm] + 2-Sulfamoylacetylphenol Glucuronide [periplasm] -> H+ [cytosol] + 2-Sulfamoylacetylphenol Glucuronide [cytosol]

985. beta-glucuronidase reaction product export 2-Sulfamoylacetylphenol, periplasmatic (SMAPtepp)
   2-Sulfamoylacetylphenol [cytosol] -> 2-Sulfamoylacetylphenol [periplasm]

986. 2-Sulfamoylacetylphenol diffusion extracellular to periplasm (SMAPtex)
   2-Sulfamoylacetylphenol [extracellular space] <-> 2-Sulfamoylacetylphenol [periplasm]

987. beta-glucuronidase reaction product export simvastatin dihydroxy acid form, periplasmatic (SMVACIDtepp)
   simvastatin dihydroxy acid form [cytosol] -> simvastatin dihydroxy acid form [periplasm]

988. simvastatin dihydroxy acid form diffusion extracellular to periplasm (SMVACIDtex)
   simvastatin dihydroxy acid form [extracellular space] <-> simvastatin dihydroxy acid form [periplasm]

989. SN38 glucuronide diffusion extracellular to periplasm (SN38Gtex)
   SN38 glucuronide [extracellular space] <-> SN38 glucuronide [periplasm]

990. Glucuronate transport in via proton symport SN38 glucuronide, periplasmatic (SN38Gt2pp)
   H+ [periplasm] + SN38 glucuronide [periplasm] -> H+ [cytosol] + SN38 glucuronide [cytosol]

991. beta-glucuronidase reaction product export SN-38 (active metabolite of irinotecan), periplasmatic (SN38tepp)
   SN-38 [cytosol] -> SN-38 [periplasm]

992. SN-38 diffusion extracellular to periplasm (SN38tex)
   SN-38 [extracellular space] <-> SN-38 [periplasm]

993. sulfate diffusion extracellular to periplasm (SO4tex)
   sulfate [extracellular space] <-> sulfate [periplasm]

994. sulfate transport in via proton symport, periplasmatic (SO4t2pp)
   H+ [periplasm] + sulfate [periplasm] <-> H+ [cytosol] + sulfate [cytosol]

995. sulfate transport via ABC system, periplasmatic (SULabcpp), EC 3.6.3.25
   ATP [cytosol] + H2O [cytosol] + sulfate [periplasm] -> ADP [cytosol] + H+ [cytosol] + phosphate [cytosol] + sulfate [cytosol]

996. Spermidine diffusion extracellular to periplasm (SPMDtex)
   Spermidine [extracellular space] <-> Spermidine [periplasm]

997. spermidine transport via ABC system, periplasmatic (SPMDabcpp), EC 3.6.3.31
   ATP [cytosol] + H2O [cytosol] + Spermidine [periplasm] -> ADP [cytosol] + H+ [cytosol] + phosphate [cytosol] + Spermidine [cytosol]

998. Sulfinpyrazone Glucuronide diffusion extracellular to periplasm (SPZ_GLCtex)
   Sulfinpyrazone Glucuronide [extracellular space] <-> Sulfinpyrazone Glucuronide [periplasm]

999. Glucuronate transport in via proton symport Sulfinpyrazone Glucuronide, periplasmatic (SPZ_GLCt2pp)
   H+ [periplasm] + Sulfinpyrazone Glucuronide [periplasm] -> H+ [cytosol] + Sulfinpyrazone Glucuronide [cytosol]

1000. Sulfinpyrazone Sulfone Glucuronide diffusion extracellular to periplasm (SPZ_SFN_GLCtex)
   Sulfinpyrazone Sulfone Glucuronide [extracellular space] <-> Sulfinpyrazone Sulfone Glucuronide [periplasm]

1001. Glucuronate transport in via proton symport Sulfinpyrazone Sulfone Glucuronide, periplasmatic (SPZ_SFN_GLCt2pp)
   H+ [periplasm] + Sulfinpyrazone Sulfone Glucuronide [periplasm] -> H+ [cytosol] + Sulfinpyrazone Sulfone Glucuronide [cytosol]

1002. beta-glucuronidase reaction product export Sulfinpyrazone Sulfone, periplasmatic (SPZ_SFNtepp)
   Sulfinpyrazone Sulfone [cytosol] -> Sulfinpyrazone Sulfone [periplasm]

1003. Sulfinpyrazone Sulfone diffusion extracellular to periplasm (SPZ_SFNtex)
   Sulfinpyrazone Sulfone [extracellular space] <-> Sulfinpyrazone Sulfone [periplasm]

1004. beta-glucuronidase reaction product export Sulfinpyrazone, periplasmatic (SPZtepp)
   Sulfinpyrazone [cytosol] -> Sulfinpyrazone [periplasm]

1005. Sulfinpyrazone diffusion extracellular to periplasm (SPZtex)
   Sulfinpyrazone [extracellular space] <-> Sulfinpyrazone [periplasm]

1006. Sitagliptin M3 (Ether Glucuronide Conjugate Of A Hydroxylated Derivative) diffusion extracellular to periplasm (STG_M3tex)
   Sitagliptin M3 (Ether Glucuronide Conjugate Of A Hydroxylated Derivative) [extracellular space] <-> Sitagliptin M3 (Ether Glucuronide Conjugate Of A Hydroxylated Derivative) [periplasm]

1007. Glucuronate transport in via proton symport Sitagliptin M3 (Ether Glucuronide Conjugate Of A Hydroxylated Derivative), periplasm... <Preview truncated at 128 characters> (STG_M3t2pp)
   H+ [periplasm] + Sitagliptin M3 (Ether Glucuronide Conjugate Of A Hydroxylated Derivative) [periplasm] -> H+ [cytosol] + Sitagliptin M3 (Ether Glucuronide Conjugate Of A Hydroxylated Derivative) [cytosol]

1008. Sitagliptin M4 (N-Carbomyl Glucuronide Conjugate) diffusion extracellular to periplasm (STG_M4tex)
   Sitagliptin M4 (N-Carbomyl Glucuronide Conjugate) [extracellular space] <-> Sitagliptin M4 (N-Carbomyl Glucuronide Conjugate) [periplasm]

1009. Glucuronate transport in via proton symport Sitagliptin M4 (N-Carbomyl Glucuronide Conjugate), periplasmatic (STG_M4t2pp)
   H+ [periplasm] + Sitagliptin M4 (N-Carbomyl Glucuronide Conjugate) [periplasm] -> H+ [cytosol] + Sitagliptin M4 (N-Carbomyl Glucuronide Conjugate) [cytosol]

1010. beta-glucuronidase reaction product export Sitagliptin, periplasmatic (STGtepp)
   Sitagliptin [cytosol] -> Sitagliptin [periplasm]

1011. Sitagliptin diffusion extracellular to periplasm (STGtex)
   Sitagliptin [extracellular space] <-> Sitagliptin [periplasm]

1012. Stachyose diffusion extracellular to periplasm (STYStex)
   Stachyose [extracellular space] <-> Stachyose [periplasm]

1013. stachyose transport via ABC system (import), periplasmatic (STYSabcpp)
   ATP [cytosol] + H2O [cytosol] + Stachyose [periplasm] -> ADP [cytosol] + H+ [cytosol] + phosphate [cytosol] + Stachyose [cytosol]

1014. Sucrose diffusion extracellular to periplasm (SUCRtex)
   Sucrose [extracellular space] <-> Sucrose [periplasm]

1015. sucrose transport via PEP:Pyr PTS, periplasmatic (SUCptspp)
   Phosphoenolpyruvate [cytosol] + Sucrose [periplasm] -> Pyruvate [cytosol] + Sucrose 6-phosphate [cytosol]

1016. sulfoacetate diffusion extracellular to periplasm (SULFACtex)
   sulfoacetate [extracellular space] <-> sulfoacetate [periplasm]

1017. sulfoacetate transport via ABC system, periplasmatic (SULFACabcpp)
   ATP [cytosol] + H2O [cytosol] + sulfoacetate [periplasm] -> ADP [cytosol] + H+ [cytosol] + phosphate [cytosol] + sulfoacetate [cytosol]

1018. S-4-Hydroxywarfarin Glucuronate diffusion extracellular to periplasm (S_4OH_WARF_GLCtex)
   S-4-Hydroxywarfarin Glucuronate [extracellular space] <-> S-4-Hydroxywarfarin Glucuronate [periplasm]

1019. Glucuronate transport in via proton symport S-4-Hydroxywarfarin Glucuronate, periplasmatic (S_4OH_WARF_GLCt2pp)
   S-4-Hydroxywarfarin Glucuronate [periplasm] + H+ [periplasm] -> S-4-Hydroxywarfarin Glucuronate [cytosol] + H+ [cytosol]

1020. beta-glucuronidase reaction product export S-4-Hydroxywarfarin, periplasmatic (S_4OH_WARFtepp)
   S-4-Hydroxywarfarin [cytosol] -> S-4-Hydroxywarfarin [periplasm]

1021. S-4-Hydroxywarfarin diffusion extracellular to periplasm (S_4OH_WARFtex)
   S-4-Hydroxywarfarin [extracellular space] <-> S-4-Hydroxywarfarin [periplasm]

1022. S-6-Hydroxywarfarin Glucuronate diffusion extracellular to periplasm (S_6OH_WARF_GLCtex)
   S-6-Hydroxywarfarin Glucuronate [extracellular space] <-> S-6-Hydroxywarfarin Glucuronate [periplasm]

1023. Glucuronate transport in via proton symport S-6-Hydroxywarfarin Glucuronate, periplasmatic (S_6OH_WARF_GLCt2pp)
   S-6-Hydroxywarfarin Glucuronate [periplasm] + H+ [periplasm] -> S-6-Hydroxywarfarin Glucuronate [cytosol] + H+ [cytosol]

1024. beta-glucuronidase reaction product export S-6-Hydroxywarfarin, periplasmatic (S_6OH_WARFtepp)
   S-6-Hydroxywarfarin [cytosol] -> S-6-Hydroxywarfarin [periplasm]

1025. S-6-Hydroxywarfarin diffusion extracellular to periplasm (S_6OH_WARFtex)
   S-6-Hydroxywarfarin [extracellular space] <-> S-6-Hydroxywarfarin [periplasm]

1026. D-Tagaturonate diffusion extracellular to periplasm (TAGURtex)
   D-Tagaturonate [extracellular space] <-> D-Tagaturonate [periplasm]

1027. D-Tagaturonate transport via ABC system, periplasmatic (TAGURabcpp)
   ATP [cytosol] + H2O [cytosol] + D-Tagaturonate [periplasm] -> ADP [cytosol] + H+ [cytosol] + phosphate [cytosol] + D-Tagaturonate [cytosol]

1028. N-(2-Methyl-3-Chlorophenyl)-Anthranilic Acid diffusion extracellular to periplasm (TATtex)
   N-(2-Methyl-3-Chlorophenyl)-Anthranilic Acid [extracellular space] <-> N-(2-Methyl-3-Chlorophenyl)-Anthranilic Acid [periplasm]

1029. Glucuronate transport in via proton symport N-(2-Methyl-3-Chlorophenyl)-Anthranilic Acid, periplasmatic (TATt2pp)
   H+ [periplasm] + N-(2-Methyl-3-Chlorophenyl)-Anthranilic Acid [periplasm] -> H+ [cytosol] + N-(2-Methyl-3-Chlorophenyl)-Anthranilic Acid [cytosol]

1030. Taurine diffusion extracellular to periplasm (TAURtex)
   Taurine [extracellular space] <-> Taurine [periplasm]

1031. taurine transport via ABC system, periplasmatic (TAURabcpp), EC 3.6.3.36
   ATP [cytosol] + H2O [cytosol] + Taurine [periplasm] -> ADP [cytosol] + H+ [cytosol] + phosphate [cytosol] + Taurine [cytosol]

1032. Taurocholate diffusion extracellular to periplasm (TCHOLAtex)
   taurocholate [extracellular space] <-> taurocholate [periplasm]

1033. taurochenodeoxycholate diffusion extracellular to periplasm (TDCHOLAtex)
   taurochenodeoxycholate [extracellular space] <-> taurochenodeoxycholate [periplasm]

1034. Taurodeoxycholic acid diffusion extracellular to periplasm (TDECHOLAtex)
   Taurodeoxycholic acid [extracellular space] <-> Taurodeoxycholic acid [periplasm]

1035. Troglitazone Glucuronide diffusion extracellular to periplasm (TGZ_GLCtex)
   Troglitazone Glucuronide [extracellular space] <-> Troglitazone Glucuronide [periplasm]

1036. Glucuronate transport in via proton symport Troglitazone Glucuronide, periplasmatic (TGZ_GLCt2pp)
   H+ [periplasm] + Troglitazone Glucuronide [periplasm] -> H+ [cytosol] + Troglitazone Glucuronide [cytosol]

1037. beta-glucuronidase reaction product export Troglitazone, periplasmatic (TGZtepp)
   Troglitazone [cytosol] -> Troglitazone [periplasm]

1038. Troglitazone diffusion extracellular to periplasm (TGZtex)
   Troglitazone [extracellular space] <-> Troglitazone [periplasm]

1039. Tetrahydrofolate secretion, periplasmatic (THFtepp)
   5,6,7,8-Tetrahydrofolate [cytosol] -> 5,6,7,8-Tetrahydrofolate [periplasm]

1040. 5,6,7,8-Tetrahydrofolate diffusion extracellular to periplasm (THFtex)
   5,6,7,8-Tetrahydrofolate [extracellular space] <-> 5,6,7,8-Tetrahydrofolate [periplasm]

1041. Thiamin diffusion extracellular to periplasm (THMtex)
   Thiamin [extracellular space] <-> Thiamin [periplasm]

1042. thiamine transport via ABC system, periplasmatic (THMabcpp)
   ATP [cytosol] + H2O [cytosol] + Thiamin [periplasm] -> ADP [cytosol] + H+ [cytosol] + phosphate [cytosol] + Thiamin [cytosol]

1043. Thiamine Transport in via Proton Antiport, periplasmatic (THMt3pp)
   H+ [cytosol] + Thiamin [periplasm] <-> H+ [periplasm] + Thiamin [cytosol]

1044. L-threonine diffusion extracellular to periplasm (THR_Ltex)
   L-threonine [extracellular space] <-> L-threonine [periplasm]

1045. L-threonine reversible transport via proton symport, periplasmatic (THRt2rpp)
   H+ [periplasm] + L-threonine [periplasm] <-> H+ [cytosol] + L-threonine [cytosol]

1046. beta-glucuronidase reaction product export thiomethyl-sulphoxide-conjugate-acetaminophen, periplasmatic (THSACMPtepp)
   thiomethyl-sulphoxide-conjugate-acetaminophen [cytosol] -> thiomethyl-sulphoxide-conjugate-acetaminophen [periplasm]

1047. thiomethyl-sulphoxide-conjugate-acetaminophen diffusion extracellular to periplasm (THSACMPtex)
   thiomethyl-sulphoxide-conjugate-acetaminophen [extracellular space] <-> thiomethyl-sulphoxide-conjugate-acetaminophen [periplasm]

1048. Thymidine diffusion extracellular to periplasm (THYMDtex)
   Thymidine [extracellular space] <-> Thymidine [periplasm]

1049. Thymidine Transport in via Proton Symport Reversible, periplasmatic (THMDt2rpp)
   H+ [periplasm] + Thymidine [periplasm] <-> H+ [cytosol] + Thymidine [cytosol]

1050. beta-glucuronidase reaction product export Tolfenamic Acid 1A, periplasmatic (TLF_A_1Atepp)
   Tolfenamic Acid 1A [cytosol] -> Tolfenamic Acid 1A [periplasm]

1051. Tolfenamic Acid 1A diffusion extracellular to periplasm (TLF_A_1Atex)
   Tolfenamic Acid 1A [extracellular space] <-> Tolfenamic Acid 1A [periplasm]

1052. beta-glucuronidase reaction product export Tolfenamic Acid 1B, periplasmatic (TLF_A_1Btepp)
   Tolfenamic Acid 1B [cytosol] -> Tolfenamic Acid 1B [periplasm]

1053. Tolfenamic Acid 1B diffusion extracellular to periplasm (TLF_A_1Btex)
   Tolfenamic Acid 1B [extracellular space] <-> Tolfenamic Acid 1B [periplasm]

1054. beta-glucuronidase reaction product export Tolfenamic Acid 1X, periplasmatic (TLF_A_1Xtepp)
   Tolfenamic Acid 1X [cytosol] -> Tolfenamic Acid 1X [periplasm]

1055. Tolfenamic Acid 1X diffusion extracellular to periplasm (TLF_A_1Xtex)
   Tolfenamic Acid 1X [extracellular space] <-> Tolfenamic Acid 1X [periplasm]

1056. beta-glucuronidase reaction product export Tolfenamic Acid 2A, periplasmatic (TLF_A_2Atepp)
   Tolfenamic Acid 2A [cytosol] -> Tolfenamic Acid 2A [periplasm]

1057. Tolfenamic Acid 2A diffusion extracellular to periplasm (TLF_A_2Atex)
   Tolfenamic Acid 2A [extracellular space] <-> Tolfenamic Acid 2A [periplasm]

1058. beta-glucuronidase reaction product export Tolfenamic Acid 2, periplasmatic (TLF_A_2tepp)
   Tolfenamic Acid 2 [cytosol] -> Tolfenamic Acid 2 [periplasm]

1059. Tolfenamic Acid 2 diffusion extracellular to periplasm (TLF_A_2tex)
   Tolfenamic Acid 2 [extracellular space] <-> Tolfenamic Acid 2 [periplasm]

1060. beta-glucuronidase reaction product export Tolfenamic Acid 3, periplasmatic (TLF_A_3tepp)
   Tolfenamic Acid 3 [cytosol] -> Tolfenamic Acid 3 [periplasm]

1061. Tolfenamic Acid 3 diffusion extracellular to periplasm (TLF_A_3tex)
   Tolfenamic Acid 3 [extracellular space] <-> Tolfenamic Acid 3 [periplasm]

1062. beta-glucuronidase reaction product export Tolfenamic Acid 4, periplasmatic (TLF_A_4tepp)
   Tolfenamic Acid 4 [cytosol] -> Tolfenamic Acid 4 [periplasm]

1063. Tolfenamic Acid 4 diffusion extracellular to periplasm (TLF_A_4tex)
   Tolfenamic Acid 4 [extracellular space] <-> Tolfenamic Acid 4 [periplasm]

1064. N-(2-Hydroxymethyl-3-Chlorophenyl)-Anthranilic Acid  diffusion extracellular to periplasm (TLF_A_M1tex)
   N-(2-Hydroxymethyl-3-Chlorophenyl)-Anthranilic Acid [extracellular space] <-> N-(2-Hydroxymethyl-3-Chlorophenyl)-Anthranilic Acid [periplasm]

1065. Glucuronate transport in via proton symport N-(2-Hydroxymethyl-3-Chlorophenyl)-Anthranilic Acid, periplasmatic (TLF_A_M1t2pp)
   H+ [periplasm] + N-(2-Hydroxymethyl-3-Chlorophenyl)-Anthranilic Acid [periplasm] -> H+ [cytosol] + N-(2-Hydroxymethyl-3-Chlorophenyl)-Anthranilic Acid [cytosol]

1066. N-(2-Hydroxymethyl-3-Chloro-4-Hydroxyphenyl)-Anthranilic Acid  diffusion extracellular to periplasm (TLF_A_M2tex)
   N-(2-Hydroxymethyl-3-Chloro-4-Hydroxyphenyl)-Anthranilic Acid [extracellular space] <-> N-(2-Hydroxymethyl-3-Chloro-4-Hydroxyphenyl)-Anthranilic Acid [periplasm]

1067. Glucuronate transport in via proton symport N-(2-Hydroxymethyl-3-Chloro-4-Hydroxyphenyl)-Anthranilic Acid, periplasmatic (TLF_A_M2t2pp)
   H+ [periplasm] + N-(2-Hydroxymethyl-3-Chloro-4-Hydroxyphenyl)-Anthranilic Acid [periplasm] -> H+ [cytosol] + N-(2-Hydroxymethyl-3-Chloro-4-Hydroxyphenyl)-Anthranilic Acid [cytosol]

1068. N-(2-Formyl-3-Chlorophenyl) Anthranilic Acid  diffusion extracellular to periplasm (TLF_A_M3tex)
   N-(2-Formyl-3-Chlorophenyl) Anthranilic Acid [extracellular space] <-> N-(2-Formyl-3-Chlorophenyl) Anthranilic Acid [periplasm]

1069. Glucuronate transport in via proton symport N-(2-Formyl-3-Chlorophenyl) Anthranilic Acid, periplasmatic (TLF_A_M3t2pp)
   H+ [periplasm] + N-(2-Formyl-3-Chlorophenyl) Anthranilic Acid [periplasm] -> H+ [cytosol] + N-(2-Formyl-3-Chlorophenyl) Anthranilic Acid [cytosol]

1070. Tolfenamic Acid M4A diffusion extracellular to periplasm (TLF_A_M4Atex)
   Tolfenamic Acid M4A [extracellular space] <-> Tolfenamic Acid M4A [periplasm]

1071. Glucuronate transport in via proton symport Tolfenamic Acid M4A, periplasmatic (TLF_A_M4At2pp)
   H+ [periplasm] + Tolfenamic Acid M4A [periplasm] -> H+ [cytosol] + Tolfenamic Acid M4A [cytosol]

1072. N-(2-Methyl-3- Chloro-4-Hydroxyphenyl)-Anthranilic Acid  diffusion extracellular to periplasm (TLF_A_M4tex)
   N-(2-Methyl-3- Chloro-4-Hydroxyphenyl)-Anthranilic Acid [extracellular space] <-> N-(2-Methyl-3- Chloro-4-Hydroxyphenyl)-Anthranilic Acid [periplasm]

1073. Glucuronate transport in via proton symport N-(2-Methyl-3- Chloro-4-Hydroxyphenyl)-Anthranilic Acid, periplasmatic (TLF_A_M4t2pp)
   H+ [periplasm] + N-(2-Methyl-3- Chloro-4-Hydroxyphenyl)-Anthranilic Acid [periplasm] -> H+ [cytosol] + N-(2-Methyl-3- Chloro-4-Hydroxyphenyl)-Anthranilic Acid [cytosol]

1074. Tolfenamic Acid M5A diffusion extracellular to periplasm (TLF_A_M5Atex)
   Tolfenamic Acid M5A [extracellular space] <-> Tolfenamic Acid M5A [periplasm]

1075. Glucuronate transport in via proton symport Tolfenamic Acid M5A, periplasmatic (TLF_A_M5At2pp)
   H+ [periplasm] + Tolfenamic Acid M5A [periplasm] -> H+ [cytosol] + Tolfenamic Acid M5A [cytosol]

1076. Tolfenamic Acid M5B diffusion extracellular to periplasm (TLF_A_M5Btex)
   Tolfenamic Acid M5B [extracellular space] <-> Tolfenamic Acid M5B [periplasm]

1077. Glucuronate transport in via proton symport Tolfenamic Acid M5B, periplasmatic (TLF_A_M5Bt2pp)
   H+ [periplasm] + Tolfenamic Acid M5B [periplasm] -> H+ [cytosol] + Tolfenamic Acid M5B [cytosol]

1078. N-(2-Methyl-3-Chloro-5-Hydroxyphenyl)-Anthranilic Acid  diffusion extracellular to periplasm (TLF_A_M5tex)
   N-(2-Methyl-3-Chloro-5-Hydroxyphenyl)-Anthranilic Acid [extracellular space] <-> N-(2-Methyl-3-Chloro-5-Hydroxyphenyl)-Anthranilic Acid [periplasm]

1079. Glucuronate transport in via proton symport N-(2-Methyl-3-Chloro-5-Hydroxyphenyl)-Anthranilic Acid, periplasmatic (TLF_A_M5t2pp)
   H+ [periplasm] + N-(2-Methyl-3-Chloro-5-Hydroxyphenyl)-Anthranilic Acid [periplasm] -> H+ [cytosol] + N-(2-Methyl-3-Chloro-5-Hydroxyphenyl)-Anthranilic Acid [cytosol]

1080. beta-glucuronidase reaction product export N-(2-Methyl-3-Chloro-5-Hydroxyphenyl)-Anthranilic Acid, periplasmatic (TLF_A_M5tepp)
   N-(2-Methyl-3-Chloro-5-Hydroxyphenyl)-Anthranilic Acid [cytosol] -> N-(2-Methyl-3-Chloro-5-Hydroxyphenyl)-Anthranilic Acid [periplasm]

1081. N-(2-Carboxy-3-Chlorophenyl)-Anthranilic Acid  diffusion extracellular to periplasm (TLF_A_M6tex)
   N-(2-Carboxy-3-Chlorophenyl)-Anthranilic Acid [extracellular space] <-> N-(2-Carboxy-3-Chlorophenyl)-Anthranilic Acid [periplasm]

1082. Glucuronate transport in via proton symport N-(2-Carboxy-3-Chlorophenyl)-Anthranilic Acid, periplasmatic (TLF_A_M6t2pp)
   H+ [periplasm] + N-(2-Carboxy-3-Chlorophenyl)-Anthranilic Acid [periplasm] -> H+ [cytosol] + N-(2-Carboxy-3-Chlorophenyl)-Anthranilic Acid [cytosol]

1083. N-(2-Methyl-3-Chloro-4-Metoxyphenyl)-Anthranilic Acid  diffusion extracellular to periplasm (TLF_A_M9tex)
   N-(2-Methyl-3-Chloro-4-Metoxyphenyl)-Anthranilic Acid [extracellular space] <-> N-(2-Methyl-3-Chloro-4-Metoxyphenyl)-Anthranilic Acid [periplasm]

1084. Glucuronate transport in via proton symport N-(2-Methyl-3-Chloro-4-Metoxyphenyl)-Anthranilic Acid, periplasmatic (TLF_A_M9t2pp)
   H+ [periplasm] + N-(2-Methyl-3-Chloro-4-Metoxyphenyl)-Anthranilic Acid [periplasm] -> H+ [cytosol] + N-(2-Methyl-3-Chloro-4-Metoxyphenyl)-Anthranilic Acid [cytosol]

1085. beta-glucuronidase reaction product export Tolfenamic Acid, periplasmatic (TLF_Atepp)
   Tolfenamic Acid [cytosol] -> Tolfenamic Acid [periplasm]

1086. Tolfenamic Acid diffusion extracellular to periplasm (TLF_Atex)
   Tolfenamic Acid [extracellular space] <-> Tolfenamic Acid [periplasm]

1087. Telmisartan Glucuronide diffusion extracellular to periplasm (TLMS_GLCtex)
   Telmisartan Glucuronide [extracellular space] <-> Telmisartan Glucuronide [periplasm]

1088. Glucuronate transport in via proton symport Telmisartan Glucuronide, periplasmatic (TLMS_GLCt2pp)
   H+ [periplasm] + Telmisartan Glucuronide [periplasm] -> H+ [cytosol] + Telmisartan Glucuronide [cytosol]

1089. beta-glucuronidase reaction product export Telmisartan, periplasmatic (TLMStepp)
   Telmisartan [cytosol] -> Telmisartan [periplasm]

1090. Telmisartan diffusion extracellular to periplasm (TLMStex)
   Telmisartan [extracellular space] <-> Telmisartan [periplasm]

1091. beta-glucuronidase reaction product export thiomethyl-conjugate-acetaminophen, periplasmatic (TMACMPtepp)
   thiomethyl-conjugate-acetaminophen [cytosol] -> thiomethyl-conjugate-acetaminophen [periplasm]

1092. thiomethyl-conjugate-acetaminophen diffusion extracellular to periplasm (TMACMPtex)
   thiomethyl-conjugate-acetaminophen [extracellular space] <-> thiomethyl-conjugate-acetaminophen [periplasm]

1093. Trimethylamine N-oxide diffusion extracellular to periplasm (TMAOtex)
   Trimethylamine N-oxide [extracellular space] <-> Trimethylamine N-oxide [periplasm]

1094. trimethylamine diffusion extracellular to periplasm (TMAtex)
   trimethylamine [extracellular space] <-> trimethylamine [periplasm]

1095. Tolcapone N-Acetyl Amino Glucuronide diffusion extracellular to periplasm (TOLCP_AC_GLCtex)
   Tolcapone N-Acetyl Amino Glucuronide [extracellular space] <-> Tolcapone N-Acetyl Amino Glucuronide [periplasm]

1096. Glucuronate transport in via proton symport Tolcapone N-Acetyl Amino Glucuronide, periplasmatic (TOLCP_AC_GLCt2pp)
   H+ [periplasm] + Tolcapone N-Acetyl Amino Glucuronide [periplasm] -> H+ [cytosol] + Tolcapone N-Acetyl Amino Glucuronide [cytosol]

1097. beta-glucuronidase reaction product export Tolcapone N-Acetyl Amino Metabolite, periplasmatic (TOLCP_ACtepp)
   Tolcapone N-Acetyl Amino Metabolite [cytosol] -> Tolcapone N-Acetyl Amino Metabolite [periplasm]

1098. Tolcapone N-Acetyl Amino Metabolite diffusion extracellular to periplasm (TOLCP_ACtex)
   Tolcapone N-Acetyl Amino Metabolite [extracellular space] <-> Tolcapone N-Acetyl Amino Metabolite [periplasm]

1099. Tolcapone Amine Glucuronide diffusion extracellular to periplasm (TOLCP_AM_GLCtex)
   Tolcapone Amine Glucuronide [extracellular space] <-> Tolcapone Amine Glucuronide [periplasm]

1100. Glucuronate transport in via proton symport Tolcapone Amine Glucuronide, periplasmatic (TOLCP_AM_GLCt2pp)
   H+ [periplasm] + Tolcapone Amine Glucuronide [periplasm] -> H+ [cytosol] + Tolcapone Amine Glucuronide [cytosol]

1101. beta-glucuronidase reaction product export Tolcapone Amine Derivative, periplasmatic (TOLCP_AMtepp)
   Tolcapone Amine Derivative [cytosol] -> Tolcapone Amine Derivative [periplasm]

1102. Tolcapone Amine Derivative diffusion extracellular to periplasm (TOLCP_AMtex)
   Tolcapone Amine Derivative [extracellular space] <-> Tolcapone Amine Derivative [periplasm]

1103. Tolcapone 3-Beta-D-Glucuronide diffusion extracellular to periplasm (TOLCP_GLCtex)
   Tolcapone 3-Beta-D-Glucuronide [extracellular space] <-> Tolcapone 3-Beta-D-Glucuronide [periplasm]

1104. Glucuronate transport in via proton symport Tolcapone 3-Beta-D-Glucuronide, periplasmatic (TOLCP_GLCt2pp)
   H+ [periplasm] + Tolcapone 3-Beta-D-Glucuronide [periplasm] -> H+ [cytosol] + Tolcapone 3-Beta-D-Glucuronide [cytosol]

1105. beta-glucuronidase reaction product export Tolcapone?Ñ?è, periplasmatic (TOLCPtepp)
   Tolcapone [cytosol] -> Tolcapone [periplasm]

1106. Tolcapone?Ñ?è diffusion extracellular to periplasm (TOLCPtex)
   Tolcapone [extracellular space] <-> Tolcapone [periplasm]

1107. beta-glucuronidase reaction product export Tempol Hydroxylamine, periplasmatic (TPNOHtepp)
   Tempol Hydroxylamine [cytosol] -> Tempol Hydroxylamine [periplasm]

1108. Tempol Hydroxylamine diffusion extracellular to periplasm (TPNOHtex)
   Tempol Hydroxylamine [extracellular space] <-> Tempol Hydroxylamine [periplasm]

1109. Tempol 1-O-Glucuronide And 4-O-Glucoside diffusion extracellular to periplasm (TPNO_1GLC_4Gtex)
   Tempol 1-O-Glucuronide And 4-O-Glucoside [extracellular space] <-> Tempol 1-O-Glucuronide And 4-O-Glucoside [periplasm]

1110. Glucuronate transport in via proton symport Tempol 1-O-Glucuronide And 4-O-Glucoside, periplasmatic (TPNO_1GLC_4Gt2pp)
   H+ [periplasm] + Tempol 1-O-Glucuronide And 4-O-Glucoside [periplasm] -> H+ [cytosol] + Tempol 1-O-Glucuronide And 4-O-Glucoside [cytosol]

1111. Tempol 4-O-Glucuronide diffusion extracellular to periplasm (TPNO_4GLCtex)
   Tempol 4-O-Glucuronide [extracellular space] <-> Tempol 4-O-Glucuronide [periplasm]

1112. Glucuronate transport in via proton symport Tempol 4-O-Glucuronide, periplasmatic (TPNO_4GLCt2pp)
   H+ [periplasm] + Tempol 4-O-Glucuronide [periplasm] -> H+ [cytosol] + Tempol 4-O-Glucuronide [cytosol]

1113. beta-glucuronidase reaction product export Tempol 4-O-Glucoside, periplasmatic (TPNO_4Gtepp)
   Tempol 4-O-Glucoside [cytosol] -> Tempol 4-O-Glucoside [periplasm]

1114. Tempol 4-O-Glucoside diffusion extracellular to periplasm (TPNO_4Gtex)
   Tempol 4-O-Glucoside [extracellular space] <-> Tempol 4-O-Glucoside [periplasm]

1115. Trehalose diffusion extracellular to periplasm (TREtex)
   Trehalose [extracellular space] <-> Trehalose [periplasm]

1116. trehalose transport via PEP:Pyr PTS, periplasmatic (TREptspp), EC 2.7.1.69
   Phosphoenolpyruvate [cytosol] + Trehalose [periplasm] -> Pyruvate [cytosol] + alpha,alpha-Trehalose 6-phosphate [cytosol]

1117. L-tryptophan diffusion extracellular to periplasm (TRP_Ltex)
   L-tryptophan [extracellular space] <-> L-tryptophan [periplasm]

1118. L-tryptophan reversible transport via proton symport, periplasmatic (TRPt2rpp)
   H+ [periplasm] + L-tryptophan [periplasm] <-> H+ [cytosol] + L-tryptophan [cytosol]

1119. thiomethyl-sulphoxide-acetaminophen-glucuronide diffusion extracellular to periplasm (TSACMGLUCtex)
   thiomethyl-sulphoxide-acetaminophen-glucuronide [extracellular space] <-> thiomethyl-sulphoxide-acetaminophen-glucuronide [periplasm]

1120. Glucuronate transport in via proton symport thiomethyl-sulphoxide-acetaminophen-glucuronide, periplasmatic (TSACMGLUCt2pp)
   H+ [periplasm] + thiomethyl-sulphoxide-acetaminophen-glucuronide [periplasm] -> H+ [cytosol] + thiomethyl-sulphoxide-acetaminophen-glucuronide [cytosol]

1121. thiosulfate(2-) diffusion extracellular to periplasm (TSULtex)
   thiosulfate(2-) [extracellular space] <-> thiosulfate(2-) [periplasm]

1122. thiosulfate transport via ABC system, periplasmatic (TSULabcpp), EC 3.6.3.25
   ATP [cytosol] + H2O [cytosol] + thiosulfate(2-) [periplasm] -> ADP [cytosol] + H+ [cytosol] + phosphate [cytosol] + thiosulfate(2-) [cytosol]

1123. tetradecanoate (n-C14:0) diffusion extracellular to periplasm (TTDCAtex)
   tetradecanoate (n-C14:0) [extracellular space] <-> tetradecanoate (n-C14:0) [periplasm]

1124. Tetradecanoate transport via proton symport, periplasmatic (TTDCAt2pp)
   H+ [periplasm] + tetradecanoate (n-C14:0) [periplasm] -> H+ [cytosol] + tetradecanoate (n-C14:0) [cytosol]

1125. L-tyrosine diffusion extracellular to periplasm (TYR_Ltex)
   L-tyrosine [extracellular space] <-> L-tyrosine [periplasm]

1126. L-tyrosine reversible transport via proton symport, periplasmatic (TYRt2rpp)
   H+ [periplasm] + L-tyrosine [periplasm] <-> H+ [cytosol] + L-tyrosine [cytosol]

1127. uracil diffusion extracellular to periplasm (URAtex)
   uracil [extracellular space] <-> uracil [periplasm]

1128. uracil transport in via proton symport, periplasmatic (URAt2pp)
   H+ [periplasm] + uracil [periplasm] -> H+ [cytosol] + uracil [cytosol]

1129. Uridine diffusion extracellular to periplasm (URItex)
   Uridine [extracellular space] <-> Uridine [periplasm]

1130. Uridine Transport in via Proton Symport Reversible, periplasmatic (URIt2rpp)
   H+ [periplasm] + Uridine [periplasm] <-> H+ [cytosol] + Uridine [cytosol]

1131. L-valine diffusion extracellular to periplasm (VAL_Ltex)
   L-valine [extracellular space] <-> L-valine [periplasm]

1132. L-valine transport via ABC system, periplasmatic (VALabcpp)
   ATP [cytosol] + H2O [cytosol] + L-valine [periplasm] -> ADP [cytosol] + H+ [cytosol] + phosphate [cytosol] + L-valine [cytosol]

1133. L-valine reversible transport via proton symport, periplasmatic (VALt2rpp)
   H+ [periplasm] + L-valine [periplasm] <-> H+ [cytosol] + L-valine [cytosol]

1134. Xanthine diffusion extracellular to periplasm (XANtex)
   Xanthine [extracellular space] <-> Xanthine [periplasm]

1135. xanthine transport in via proton symport, periplasmatic (XANt2pp)
   H+ [periplasm] + Xanthine [periplasm] -> H+ [cytosol] + Xanthine [cytosol]

1136. xanthosine diffusion extracellular to periplasm (XTSNtex)
   xanthosine [extracellular space] <-> xanthosine [periplasm]

1137. Xanthosine transport via proton symport (periplasm), periplasmatic (XTSNt2rpp)
   H+ [periplasm] + xanthosine [periplasm] <-> H+ [cytosol] + xanthosine [cytosol]

1138. aldehydo-D-xylose diffusion extracellular to periplasm (XYL_Dtex)
   aldehydo-D-xylose [extracellular space] <-> aldehydo-D-xylose [periplasm]

1139. D-xylose transport via ABC system, periplasmatic (XYLabcpp)
   ATP [cytosol] + H2O [cytosol] + aldehydo-D-xylose [periplasm] -> ADP [cytosol] + H+ [cytosol] + phosphate [cytosol] + aldehydo-D-xylose [cytosol]

1140. D-Xylose Reversible Transport, periplasmatic (XYLtpp)
   aldehydo-D-xylose [periplasm] <-> aldehydo-D-xylose [cytosol]

1141. Zinc diffusion extracellular to periplasm (ZN2tex)
   Zinc [extracellular space] <-> Zinc [periplasm]

1142. zinc transport via ABC system, periplasmatic (ZNabcpp), EC 3.6.3.5
   ATP [cytosol] + H2O [cytosol] + Zinc [periplasm] -> ADP [cytosol] + H+ [cytosol] + phosphate [cytosol] + Zinc [cytosol]